Path2Models BMID000000141503: Fatty acid elongation
Organism: Methanococcoides burtonii (strain DSM 6242)
1 reaction and 1 gene.
The model assigns no subsystems; reactions are grouped by the KEGG pathway of their KEGG reaction, so a group may be only a fragment of its pathway. Arrows are two-way because the pipeline did not curate directions.

1. butanoyl-CoA:acetyl-CoA C-butanoyltransferase (MNXR343_i), EC 2.3.1.155, 2.3.1.16, 2.3.1.9
   CoA + 3-oxohexanoyl-CoA <-> acetyl-CoA(4-) + butanoyl-CoA  (intracellular)
   Genes: MBUR_RS09990